# Arginine biosynthesis - Treponema sp. OMZ 803
KEGG pathway trp00220
Organism: Treponema sp. OMZ 803 (Prokaryotes > Bacteria > Spirochaetota > Treponema)
The steps and any description are KEGG's general ones. This genome's genes are matched to them by orthology.
Only part of this genome's gene assignments is listed here.
Class: Metabolism > Amino acid metabolism

Reactions:
  Carbamoyl phosphate => L-Citrulline. Carbamoyl phosphate + L-Ornithine <=> Orthophosphate + L-Citrulline (R01398, EC 2.1.3.3). Catalysed by ornithine carbamoyltransferase: argF (ABH09_02485).
  Ammonia <=> Carbamoyl phosphate. ATP + Ammonia + HCO3- <=> ADP + Carbamoyl phosphate + H2O (R00150, EC 2.7.2.2). Catalysed by carbamate kinase: arcC (ABH09_02490).
  L-Arginine <=> L-Citrulline. L-Arginine + H2O <=> L-Citrulline + Ammonia (R00552, EC 3.5.3.6). Catalysed by arginine deiminase: arcA (ABH09_02480).
